One subsystem of 78345.0 (lanl/friendlyNets), a genome-scale metabolic model of Bifidobacterium merycicum: 7 reactions and 6 genes.
The model file names no subsystems; reactions are grouped by the subsystem or pathway that their identifiers have in BiGG, VMH, KEGG or MetaCyc, so a group may be only a fragment of its pathway.

1. ATP:thiamine diphosphotransferase, EC 2.7.6.2
   ATP + Thiamin => TPP + AMP + H+  (cytosol)
   Genes: KFI70680.1

2. Thiamin hydrolase, EC 3.5.99.2
   H2O + Thiamin => 4-Methyl-5--2-hydroxyethyl-thiazole + H+ + Toxopyrimidine  (cytosol)
   Genes: KFI71618.1

3. ATP:4-amino-5-hydroxymethyl-2-methylpyrimidine 5-phosphotransferase, EC 2.7.1.49
   Toxopyrimidine + ATP => 4-Amino-5-phosphomethyl-2-methylpyrimidine + ADP + H+  (cytosol)
   Genes: KFI70631.1

4. ATP:4-amino-2-methyl-5-phosphomethylpyrimidine phosphotransferase, EC 2.7.4.7
   ATP + H+ + 4-Amino-5-phosphomethyl-2-methylpyrimidine => 4-Amino-2-methyl-5-diphosphomethylpyrimidine + ADP  (cytosol)
   Genes: KFI70631.1

5. thiC (gene name), EC 4.1.99.17
   S-Adenosyl-L-methionine + AIR <=> CO + 5'-Deoxyadenosine + Formate + L-Methionine + H+ + 4-Amino-5-phosphomethyl-2-methylpyrimidine  (cytosol)
   Genes: KFI70632.1

6. ATP:4-methyl-5-(2-hydroxyethyl)-thiazole 2-phosphotransferase, EC 2.7.1.50
   ATP + 4-Methyl-5--2-hydroxyethyl-thiazole => 4-Methyl-5--2-phosphoethyl-thiazole + ADP + H+  (cytosol)
   Genes: KFI70633.1

7. 1-Deoxy-D-xylulose-5-phosphate pyruvate-lyase (carboxylating), EC 2.2.1.7
   Pyruvate + H+ + Glyceraldehyde3-phosphate => CO2 + 1-deoxy-D-xylulose5-phosphate  (cytosol)
   Genes: KFI70582.1

Genes: KFI70631.1, KFI70680.1, KFI71618.1, KFI70582.1, KFI70633.1, KFI70632.1

Subsystem: Thiamine metabolism